A KEGG organism pathway
Organism: Marivivens sp. JLT3646 (Prokaryotes > Bacteria > Alphaproteobacteria > Marivivens)
Genes are placed on KEGG's reference pathway by orthology. The organism may not use every step.

Reaction sequence 1:
Step 1: IMP => Xanthosine 5'-phosphate. IMP + NAD+ + H2O <=> Xanthosine 5'-phosphate + NADH + H+ (R01130, EC 1.1.1.205). Catalysed by IMP dehydrogenase: BSK21_06900.
Step 2: Xanthosine 5'-phosphate => GMP. ATP + Xanthosine 5'-phosphate + Ammonia <=> AMP + Diphosphate + GMP (R01230, EC 6.3.5.2). Catalysed by GMP synthase (glutamine-hydrolysing): BSK21_06665. Alternatively: ATP + Xanthosine 5'-phosphate + L-Glutamine + H2O <=> AMP + Diphosphate + GMP + L-Glutamate (R01231, EC 6.3.5.2). Catalysed by GMP synthase (glutamine-hydrolysing): BSK21_06665.
Step 3: GMP <=> GDP. ATP + GMP <=> ADP + GDP (R00332, EC 2.7.4.8). Catalysed by guanylate kinase: BSK21_06500.
Step 4: GDP <=> GTP. ATP + GDP <=> ADP + GTP (R00330, EC 2.7.4.6). Catalysed by nucleoside-diphosphate kinase: BSK21_05200.

Reaction sequence 2:
Step 1: UMP <=> UDP. ATP + UMP <=> ADP + UDP (R00158, EC 2.7.4.22). Catalysed by uridylate kinase: BSK21_07005.
Step 2: UDP <=> UTP. ATP + UDP <=> ADP + UTP (R00156, EC 2.7.4.6). Catalysed by nucleoside-diphosphate kinase: BSK21_05200.
Step 3: UTP => CTP. ATP + UTP + Ammonia <=> ADP + Orthophosphate + CTP (R00571, EC 6.3.4.2). Catalysed by CTP synthase: BSK21_02730. Alternatively: ATP + UTP + L-Glutamine + H2O <=> ADP + Orthophosphate + CTP + L-Glutamate (R00573, EC 6.3.4.2). Catalysed by CTP synthase: BSK21_02730.
Step 4: CTP <=> CDP. ATP + CDP <=> ADP + CTP (R00570, EC 2.7.4.6). Catalysed by nucleoside-diphosphate kinase: BSK21_05200.

Reaction sequence 3 (genes listed for only part of it):
Step 1: AMP => IMP. Reaction R00181. No gene is listed for this step.
Step 2: IMP => Inosine. IMP + H2O <=> Inosine + Orthophosphate (R01126, EC 3.1.3.5). Catalysed by 5'/3'-nucleotidase: BSK21_04840; 5'-nucleotidase / UDP-sugar diphosphatase: BSK21_04120.
Step 3: From the substrate of step 1: AMP => Adenosine. AMP + H2O <=> Adenosine + Orthophosphate (R00183, EC 3.1.3.5). Catalysed by 5'/3'-nucleotidase: BSK21_04840; 5'-nucleotidase / UDP-sugar diphosphatase: BSK21_04120.
Step 4: Adenosine => Inosine. Adenosine + H2O <=> Inosine + Ammonia (R01560, EC 3.5.4.4). Catalysed by adenosine deaminase: BSK21_04020; purine-nucleoside/S-methyl-5'-thioadenosine phosphorylase / adenosine deaminase: BSK21_08925.
Step 5: Inosine <=> Hypoxanthine. Inosine + Orthophosphate <=> Hypoxanthine + alpha-D-Ribose 1-phosphate (R01863, EC 2.4.2.1). Catalysed by purine-nucleoside phosphorylase: BSK21_11375; purine-nucleoside phosphorylase: BSK21_00865; purine-nucleoside/S-methyl-5'-thioadenosine phosphorylase / adenosine deaminase: BSK21_08925.
Step 6: Hypoxanthine => Xanthine. Hypoxanthine + NAD+ + H2O <=> Xanthine + NADH + H+ (R01768, EC 1.17.1.4). Catalysed by xanthine dehydrogenase small subunit: BSK21_11145; xanthine dehydrogenase large subunit: BSK21_11150.
Step 7: Xanthine => Urate. Xanthine + NAD+ + H2O <=> Urate + NADH + H+ (R02103, EC 1.17.1.4). Catalysed by xanthine dehydrogenase small subunit: BSK21_11145; xanthine dehydrogenase large subunit: BSK21_11150.

Reaction sequence 4:
Step 1: IMP => N6-(1,2-Dicarboxyethyl)-AMP. GTP + IMP + L-Aspartate <=> GDP + Orthophosphate + N6-(1,2-Dicarboxyethyl)-AMP (R01135, EC 6.3.4.4). Catalysed by adenylosuccinate synthase: BSK21_02740.
Step 2: N6-(1,2-Dicarboxyethyl)-AMP => AMP. N6-(1,2-Dicarboxyethyl)-AMP <=> Fumarate + AMP (R01083, EC 4.3.2.2). Catalysed by adenylosuccinate lyase: BSK21_07865.
Step 3: AMP <=> ADP. ATP + AMP <=> 2 ADP (R00127, EC 2.7.4.3). Catalysed by adenylate kinase: BSK21_01315.
Step 4: ADP <=> ATP. ATP + NDP <=> ADP + Nucleoside triphosphate (R00331, EC 2.7.4.6). Catalysed by nucleoside-diphosphate kinase: BSK21_05200.

Reaction sequence 5:
Step 1: GMP => Guanosine. GMP + H2O <=> Guanosine + Orthophosphate (R01227, EC 3.1.3.5). Catalysed by 5'/3'-nucleotidase: BSK21_04840; 5'-nucleotidase / UDP-sugar diphosphatase: BSK21_04120.
Step 2: Guanosine <=> Guanine. Guanosine + Orthophosphate <=> Guanine + alpha-D-Ribose 1-phosphate (R02147, EC 2.4.2.1). Catalysed by purine-nucleoside phosphorylase: BSK21_11375; purine-nucleoside phosphorylase: BSK21_00865; purine-nucleoside/S-methyl-5'-thioadenosine phosphorylase / adenosine deaminase: BSK21_08925.
Step 3: Guanine => Xanthine. Guanine + H2O <=> Xanthine + Ammonia (R01676, EC 3.5.4.3). Catalysed by guanine deaminase: BSK21_08500.
Step 4: Xanthine => Urate. Reaction R02103 (BSK21_11145, BSK21_11150), as in step 7 of reaction sequence 3.

Reaction sequence 6:
Step 1: ADP => dADP. dADP + Thioredoxin disulfide + H2O <=> Thioredoxin + ADP (R02017, EC 1.17.4.1). Catalysed by ribonucleoside-diphosphate reductase alpha chain: BSK21_07355, BSK21_11105.
Step 2: dADP <=> dATP. ATP + dADP <=> ADP + dATP (R01137, EC 2.7.4.6). Catalysed by nucleoside-diphosphate kinase: BSK21_05200.
Step 3: New starting compound: GDP => dGDP. dGDP + Thioredoxin disulfide + H2O <=> GDP + Thioredoxin (R02019, EC 1.17.4.1). Catalysed by ribonucleoside-diphosphate reductase alpha chain: BSK21_07355, BSK21_11105.
Step 4: dGDP <=> dGTP. ATP + dGDP <=> ADP + dGTP (R01857, EC 2.7.4.6). Catalysed by nucleoside-diphosphate kinase: BSK21_05200.
Step 5: New starting compound: CDP => dCDP. dCDP + Thioredoxin disulfide + H2O <=> Thioredoxin + CDP (R02024, EC 1.17.4.1). Catalysed by ribonucleoside-diphosphate reductase alpha chain: BSK21_07355, BSK21_11105.
Step 6: dCDP <=> dCTP. ATP + dCDP <=> ADP + dCTP (R02326, EC 2.7.4.6). Catalysed by nucleoside-diphosphate kinase: BSK21_05200.
Step 7: New starting compound: UDP <=> dUDP. dUDP + Thioredoxin disulfide + H2O <=> Thioredoxin + UDP (R02018, EC 1.17.4.1). Catalysed by ribonucleoside-diphosphate reductase alpha chain: BSK21_07355, BSK21_11105.
Step 8: dUDP <=> dUTP. ATP + dUDP <=> ADP + dUTP (R02331, EC 2.7.4.6). Catalysed by nucleoside-diphosphate kinase: BSK21_05200.

Reaction sequence 7:
Step 1: UDP <=> dUDP. Reaction R02018 (BSK21_07355, BSK21_11105), as in step 7 of reaction sequence 6.
Step 2: dUDP <=> dUTP. Reaction R02331 (BSK21_05200), as in step 8 of reaction sequence 6.
Step 3: dUTP => dUMP. dUTP + H2O <=> dUMP + Diphosphate (R02100, EC 3.6.1.23). Catalysed by dUTP diphosphatase: BSK21_11240.
Step 4: dUMP => dTMP. 5,10-Methylenetetrahydrofolate + dUMP + NADPH + H+ <=> Tetrahydrofolate + dTMP + NADP+ (R06613, EC 2.1.1.148). Catalysed by thymidylate synthase (FAD): BSK21_08220.
Step 5: dTMP => dTDP. ATP + dTMP <=> ADP + dTDP (R02094, EC 2.7.4.9). Catalysed by dTMP kinase: BSK21_09645.
Step 6: dTDP <=> dTTP. ATP + dTDP <=> ADP + dTTP (R02093, EC 2.7.4.6). Catalysed by nucleoside-diphosphate kinase: BSK21_05200.

Further reactions:
AMP => Adenine. AMP + H2O <=> Adenine + D-Ribose 5-phosphate (R00182, EC 3.2.2.4). Catalysed by AMP nucleosidase: BSK21_13630.
Adenine <=> AMP. AMP + Diphosphate <=> Adenine + 5-Phospho-alpha-D-ribose 1-diphosphate (R00190, EC 2.4.2.7). Catalysed by adenine phosphoribosyltransferase: BSK21_11760.
Adenine => Hypoxanthine. Adenine + H2O <=> Hypoxanthine + Ammonia (R01244, EC 3.5.4.2). Catalysed by adenine deaminase: BSK21_03655.
Hypoxanthine => IMP. IMP + Diphosphate <=> Hypoxanthine + 5-Phospho-alpha-D-ribose 1-diphosphate (R01132, EC 2.4.2.8). Catalysed by hypoxanthine phosphoribosyltransferase: BSK21_06625.
dGTP => Deoxyguanosine. dGTP + H2O <=> Deoxyguanosine + Triphosphate (R01856, EC 3.1.5.1). Catalysed by dGTPase: BSK21_05380.
dGMP => Deoxyguanosine. dGMP + H2O <=> Deoxyguanosine + Orthophosphate (R01968, EC 3.1.3.5, 3.1.3.89). Catalysed by 5'/3'-nucleotidase: BSK21_04840; 5'-nucleotidase: BSK21_14300; 5'-nucleotidase / UDP-sugar diphosphatase: BSK21_04120.
Deoxyguanosine <=> Guanine. Deoxyguanosine + Orthophosphate <=> Guanine + 2-Deoxy-D-ribose 1-phosphate (R01969, EC 2.4.2.1). Catalysed by purine-nucleoside phosphorylase: BSK21_11375; purine-nucleoside phosphorylase: BSK21_00865.
Guanine => GMP. GMP + Diphosphate <=> Guanine + 5-Phospho-alpha-D-ribose 1-diphosphate (R01229, EC 2.4.2.22, 2.4.2.8). Catalysed by hypoxanthine phosphoribosyltransferase: BSK21_06625; xanthine phosphoribosyltransferase: BSK21_07435.
dGMP <=> dGDP. ATP + dGMP <=> ADP + dGDP (R02090, EC 2.7.4.8). Catalysed by guanylate kinase: BSK21_06500.
Uracil => UMP. UMP + Diphosphate <=> Uracil + 5-Phospho-alpha-D-ribose 1-diphosphate (R00966, EC 2.4.2.9). Catalysed by uracil phosphoribosyltransferase: BSK21_04025.
UMP => Uridine. UMP + H2O <=> Uridine + Orthophosphate (R00963, EC 3.1.3.5). Catalysed by 5'/3'-nucleotidase: BSK21_04840; 5'-nucleotidase / UDP-sugar diphosphatase: BSK21_04120.
CMP => Cytidine. CMP + H2O <=> Cytidine + Orthophosphate (R00511, EC 3.1.3.5). Catalysed by 5'/3'-nucleotidase: BSK21_04840; 5'-nucleotidase / UDP-sugar diphosphatase: BSK21_04120.
CMP <=> CDP. ATP + CMP <=> ADP + CDP (R00512, EC 2.7.4.25). Catalysed by CMP/dCMP kinase: BSK21_00855.
Cytidine => Uridine. Cytidine + H2O <=> Uridine + Ammonia (R01878, EC 3.5.4.5). Catalysed by cytidine deaminase: BSK21_04005.
dUMP => dUDP. ATP + dUMP <=> ADP + dUDP (R02098, EC 2.7.4.9). Catalysed by dTMP kinase: BSK21_09645.
dUMP => Deoxyuridine. dUMP + H2O <=> Deoxyuridine + Orthophosphate (R02102, EC 3.1.3.5, 3.1.3.89). Catalysed by 5'/3'-nucleotidase: BSK21_04840; 5'-nucleotidase: BSK21_14300; 5'-nucleotidase / UDP-sugar diphosphatase: BSK21_04120.
Deoxyuridine => dUMP. ATP + Deoxyuridine <=> ADP + dUMP (R02099, EC 2.7.1.21). Catalysed by thymidine kinase: BSK21_12125.
dCMP => Deoxycytidine. dCMP + H2O <=> Deoxycytidine + Orthophosphate (R01664, EC 3.1.3.5, 3.1.3.89). Catalysed by 5'/3'-nucleotidase: BSK21_04840; 5'-nucleotidase: BSK21_14300; 5'-nucleotidase / UDP-sugar diphosphatase: BSK21_04120.
dCMP <=> dCDP. ATP + dCMP <=> ADP + dCDP (R01665, EC 2.7.4.25). Catalysed by CMP/dCMP kinase: BSK21_00855.
Deoxycytidine => Deoxyuridine. Deoxycytidine + H2O <=> Deoxyuridine + Ammonia (R02485, EC 3.5.4.5). Catalysed by cytidine deaminase: BSK21_04005.
dCTP => dUTP. dCTP + H2O <=> dUTP + Ammonia (R02325, EC 3.5.4.13). Catalysed by dCTP deaminase: BSK21_05430.
dTMP => Thymidine. dTMP + H2O <=> Thymidine + Orthophosphate (R01569, EC 3.1.3.5, 3.1.3.89). Catalysed by 5'/3'-nucleotidase: BSK21_04840; 5'-nucleotidase: BSK21_14300; 5'-nucleotidase / UDP-sugar diphosphatase: BSK21_04120.
Thymidine => dTMP. ATP + Thymidine <=> ADP + dTMP (R01567, EC 2.7.1.21). Catalysed by thymidine kinase: BSK21_12125.
Thymidine <=> Thymine. Thymidine + Orthophosphate <=> Thymine + 2-Deoxy-D-ribose 1-phosphate (R01570, EC 2.4.2.4). Catalysed by thymidine phosphorylase: BSK21_04010.
dTTP => dTMP. dTTP + H2O <=> dTMP + Diphosphate (R11323, EC 3.6.1.9, 3.6.1.-). Catalysed by nucleoside triphosphate diphosphatase: BSK21_05100; nucleoside triphosphate pyrophosphatase: BSK21_11655, BSK21_14190.
Adenosine <=> Adenine. Adenosine + Orthophosphate <=> Adenine + alpha-D-Ribose 1-phosphate (R01561, EC 2.4.2.1). Catalysed by purine-nucleoside phosphorylase: BSK21_11375; purine-nucleoside phosphorylase: BSK21_00865; purine-nucleoside/S-methyl-5'-thioadenosine phosphorylase / adenosine deaminase: BSK21_08925.
Xanthine => Xanthosine 5'-phosphate. Xanthosine 5'-phosphate + Diphosphate <=> Xanthine + 5-Phospho-alpha-D-ribose 1-diphosphate (R02142, EC 2.4.2.22, 2.4.2.8). Catalysed by hypoxanthine phosphoribosyltransferase: BSK21_06625; xanthine phosphoribosyltransferase: BSK21_07435.
Xanthosine 5'-phosphate => Xanthosine. Xanthosine 5'-phosphate + H2O <=> Xanthosine + Orthophosphate (R02719, EC 3.1.3.5). Catalysed by 5'/3'-nucleotidase: BSK21_04840; 5'-nucleotidase / UDP-sugar diphosphatase: BSK21_04120.
Xanthosine <=> Xanthine. Xanthosine + Orthophosphate <=> Xanthine + alpha-D-Ribose 1-phosphate (R02297, EC 2.4.2.1). Catalysed by purine-nucleoside phosphorylase: BSK21_11375; purine-nucleoside phosphorylase: BSK21_00865.
ATP => AMP. ATP + H2O <=> AMP + Diphosphate (R00087, EC 3.6.1.9). Catalysed by nucleoside triphosphate diphosphatase: BSK21_05100.
GTP => GMP. GTP + H2O <=> GMP + Diphosphate (R00426, EC 3.6.1.9). Catalysed by nucleoside triphosphate diphosphatase: BSK21_05100.
UTP => UMP. UTP + H2O <=> UMP + Diphosphate (R00662, EC 3.6.1.9, 3.6.1.-). Catalysed by nucleoside triphosphate diphosphatase: BSK21_05100; nucleoside triphosphate pyrophosphatase: BSK21_11655, BSK21_14190.
CTP => CMP. CTP + H2O <=> CMP + Diphosphate (R00515, EC 3.6.1.9, 3.6.1.-). Catalysed by nucleoside triphosphate diphosphatase: BSK21_05100; nucleoside triphosphate pyrophosphatase: BSK21_11655, BSK21_14190.
XTP => Xanthosine 5'-phosphate. XTP + H2O <=> Xanthosine 5'-phosphate + Diphosphate (R02720, EC 3.6.1.66). Catalysed by XTP/dITP diphosphohydrolase: BSK21_14145.
dIDP <=> dITP. ATP + dIDP <=> ADP + dITP (R03530, EC 2.7.4.6). Catalysed by nucleoside-diphosphate kinase: BSK21_05200.
dITP => 2'-Deoxyinosine 5'-phosphate. dITP + H2O <=> 2'-Deoxyinosine 5'-phosphate + Diphosphate (R03531, EC 3.6.1.66). Catalysed by XTP/dITP diphosphohydrolase: BSK21_14145.
2'-Deoxyinosine 5'-phosphate => Deoxyinosine. 2'-Deoxyinosine 5'-phosphate + H2O <=> Deoxyinosine + Orthophosphate (R12958, EC 3.1.3.5, 3.1.3.89). Catalysed by 5'/3'-nucleotidase: BSK21_04840; 5'-nucleotidase: BSK21_14300; 5'-nucleotidase / UDP-sugar diphosphatase: BSK21_04120.
Deoxyinosine <=> Hypoxanthine. Deoxyinosine + Orthophosphate <=> Hypoxanthine + 2-Deoxy-D-ribose 1-phosphate (R02748, EC 2.4.2.1). Catalysed by purine-nucleoside phosphorylase: BSK21_11375; purine-nucleoside phosphorylase: BSK21_00865.
IDP <=> ITP. ATP + IDP <=> ADP + ITP (R00722, EC 2.7.4.6). Catalysed by nucleoside-diphosphate kinase: BSK21_05200.
dAMP <=> dADP. ATP + dAMP <=> ADP + dADP (R01547, EC 2.7.4.3). Catalysed by adenylate kinase: BSK21_01315.
dAMP => Deoxyadenosine. dAMP + H2O <=> Deoxyadenosine + Orthophosphate (R02088, EC 3.1.3.5, 3.1.3.89). Catalysed by 5'/3'-nucleotidase: BSK21_04840; 5'-nucleotidase: BSK21_14300; 5'-nucleotidase / UDP-sugar diphosphatase: BSK21_04120.
Deoxyadenosine => Deoxyinosine. Deoxyadenosine + H2O <=> Deoxyinosine + Ammonia (R02556, EC 3.5.4.4). Catalysed by adenosine deaminase: BSK21_04020.
Deoxyadenosine <=> Adenine. Deoxyadenosine + Orthophosphate <=> Adenine + 2-Deoxy-D-ribose 1-phosphate (R02557, EC 2.4.2.1). Catalysed by purine-nucleoside phosphorylase: BSK21_11375; purine-nucleoside phosphorylase: BSK21_00865.

Name of this pathway: Nucleotide metabolism - Marivivens sp. JLT3646
KEGG pathway don01232
Class: Pathway map

Modules complete in this genome:
Adenine ribonucleotide biosynthesis, IMP => ADP,ATP (M00049)
Guanine ribonucleotide biosynthesis, IMP => GDP,GTP (M00050)
Pyrimidine ribonucleotide biosynthesis, UMP => UDP/UTP,CDP/CTP (M00052)
Guanine ribonucleotide degradation, GMP => Urate (M00959)
Adenine ribonucleotide degradation, AMP => Urate (M00958)
